Pyruvate metabolism in Bacillus cereus BAG3X2 2
Subsystem of AGORA2 Bacillus cereus BAG3X2 2, a genome-scale metabolic model of Bacillus cereus BAG3X2 2, version 2.01. It holds 23 reactions and 49 genes.

1. aldehyde dehydrogenase (aminoacetaldehyde, nad[c]), EC 1.2.1.3
   Aminoacetaldehyde + Water + Nicotinamide adenine dinucleotide <-> Glycine + 2 proton + Nicotinamide adenine dinucleotide - reduced  (cytosol)
   Genes: IE5_RS16980 or WP_000028382.1 or IE5_RS06205 or WP_000716458.1

2. (R)-Acetoin racemase
   (R)-Acetoin <-> (S)-Acetoin  (cytosol)
   Genes: WP_000589974.1 or IE5_RS18880

3. 2-Oxogluterate synthase, EC 1.2.4.2, 1.8.1.4, 2.3.1.61
   Carbon dioxide + Nicotinamide adenine dinucleotide - reduced + Succinyl-CoA -> 2-Oxoglutarate + Coenzyme A + Nicotinamide adenine dinucleotide  (cytosol)
   Genes: IE5_RS06075 or IE5_RS06070

4. alcohol dehydrogenase (glycerol), EC 1.1.1.1
   D-Glyceraldehyde + proton + Nicotinamide adenine dinucleotide - reduced <-> Glycerol + Nicotinamide adenine dinucleotide  (cytosol)
   Genes: IE5_RS12810 or WP_000644549.1 or WP_001158668.1 or IE5_RS21485 or IE5_RS10510 or WP_000645260.1 or WP_000901744.1

5. alcohol dehydrogenase (butanol), EC 1.1.1.-
   butanol + Nicotinamide adenine dinucleotide <-> Butanal + proton + Nicotinamide adenine dinucleotide - reduced  (cytosol)
   Genes: unknown gene and (WP_001179092.1 or IE5_RS18185)

6. S lactate acetaldehyde lyase formate forming
   L-lactate -> Acetaldehyde + Formate  (cytosol)
   Genes: IE5_RS08830

7. acetaldehyde dehydrogenase (acetylating), EC 1.2.1.10
   Acetaldehyde + Coenzyme A + Nicotinamide adenine dinucleotide <-> Acetyl-CoA + proton + Nicotinamide adenine dinucleotide - reduced  (cytosol)
   Genes: IE5_RS21485

8. Acetyl-CoA:carbon-dioxide ligase (ADP-forming), EC 6.4.1.2
   Acetyl-CoA + Carboxybiotin-carboxyl-carrier protein -> Holocarboxylase (biotin covalent bound to Lys residue of apoC) + Malonyl-CoA  (cytosol)
   Genes: IE5_RS22610 and IE5_RS22615

9. phosphotransacetylase, EC 2.3.1.8
   Acetyl-CoA + hydrogenphosphate <-> Acetyl phosphate + Coenzyme A  (cytosol)
   Genes: WP_000067225.1 or IE5_RS26395

10. acetate kinase, EC 2.7.2.1
   Acetate + ATP <-> Acetyl phosphate + ADP  (cytosol)
   Genes: WP_000034575.1 or IE5_RS22790

11. D-Lactate Dehydrogenase, EC 1.1.1.28
   D-lactate + Nicotinamide adenine dinucleotide <-> proton + Nicotinamide adenine dinucleotide - reduced + Pyruvate  (cytosol)

12. 2-aceto-2-hydroxybutanoate synthase, EC 2.2.1.6
   2-Oxobutanoate + proton + Pyruvate -> (S)-2-Aceto-2-hydroxybutanoate + Carbon dioxide  (cytosol)
   Genes: WP_000103547.1 or WP_000813474.1 or WP_000095834.1

13. pyruvate formate lyase, EC 2.3.1.54
   Coenzyme A + Pyruvate -> Acetyl-CoA + Formate  (cytosol)
   Genes: IE5_RS02045 or IE5_RS02050

14. pyruvate oxidase, EC 1.2.2.2
   Water + Pyruvate + Ubiquinone-8 -> Acetate + Carbon dioxide + Ubiquinol-8  (cytosol)
   Genes: IE5_RS11025

15. Pyrophosphate:acetate phosphotransferase
   Acetate + Diphosphate -> Acetyl phosphate + hydrogenphosphate  (cytosol)
   Genes: IE5_RS01640 or WP_000113948.1

16. pyruvate decarboxylase, EC 4.1.1.1
   proton + Pyruvate -> Acetaldehyde + Carbon dioxide  (cytosol)
   Genes: IE5_RS11810 or IE5_RS11810

17. pyruvate oxidase, EC 1.2.3.3
   proton + O2 + hydrogenphosphate + Pyruvate -> Acetyl phosphate + Carbon dioxide + Hydrogen peroxide  (cytosol)
   Genes: WP_000467240.1

18. L-Lactate dehydrogenase, irreversible
   2 Ferricytochrome c + L-lactate -> 2 Ferrocytochrome C + 2 proton + Pyruvate  (cytosol)
   Genes: WP_000715321.1 or WP_000820650.1 or WP_000715340.1 or IE5_RS24595 or IE5_RS08965 or IE5_RS24035

19. L-Lactate dehydrogenase (ubiquinone), EC 1.1.2.3
   L-lactate + Ubiquinone-8 -> Pyruvate + Ubiquinol-8  (cytosol)
   Genes: IE5_RS24035 or IE5_RS08965 or IE5_RS24595 or WP_000715340.1 or WP_000820650.1 or WP_000715321.1

20. L-Lactate dehydrogenase (menaquinone), EC 1.1.2.3
   L-lactate + Menaquinone 8 -> Menaquinol 8 + Pyruvate  (cytosol)
   Genes: WP_000715321.1 or WP_000820650.1 or IE5_RS08965 or IE5_RS24595 or WP_000715340.1 or IE5_RS24035

21. Malic Enzyme (NADP), EC 1.1.1.40
   L-malate + Nicotinamide adenine dinucleotide phosphate -> Carbon dioxide + Nicotinamide adenine dinucleotide phosphate - reduced + Pyruvate  (cytosol)
   Genes: IE5_RS22625 or IE5_RS02485

22. Methylglyoxal Synthase, EC 4.2.3.3
   Dihydroxyacetone phosphate -> methylglyoxal + hydrogenphosphate  (cytosol)
   Genes: WP_000684765.1 or IE5_RS07455

23. Lactoylglutathione Lyase, EC 4.4.1.5
   Reduced glutathione + methylglyoxal -> (R)-S-lactoylglutathionate(1-)  (cytosol)
   Genes: IE5_RS25540 or WP_000610162.1 or IE5_RS15300 or WP_044129442.1 or IE5_RS03705